Respiration in Porphyromonas asaccharolytica DSM 20707
Subsystem of AGORA2 Porphyromonas asaccharolytica DSM 20707, a genome-scale metabolic model of Porphyromonas asaccharolytica DSM 20707, version 2.01. It holds 6 reactions and 1 gene.
Reactions are grouped by the subsystem they have in other AGORA2 strains.

1. ATP synthase (four protons for one ATP), periplasmatic, EC 3.6.3.14
   ADP [cytoplasm] + 4 H+ [periplasm] + phosphate [cytoplasm] <-> ATP [cytoplasm] + H2O [cytoplasm] + 3 H+ [cytoplasm]

2. cytochrome oxidase bd (menaquinol-8: 2 protons), periplasmatic
   2 H+ [cytoplasm] + Menaquinol 8 [cytoplasm] + 0.5 O2 [cytoplasm] -> H2O [cytoplasm] + 2 H+ [periplasm] + Menaquinone 8 [cytoplasm]

3. cytochrome oxidase bd (ubiquinol-8: 2 protons), periplasmatic
   2 H+ [cytoplasm] + 0.5 O2 [cytoplasm] + Ubiquinol-8 [cytoplasm] -> H2O [cytoplasm] + 2 H+ [periplasm] + Ubiquinone-8 [cytoplasm]

4. flavin reductase (NAD), EC 1.5.1.36, 1.5.1.41
   H+ + NADH + Riboflavin -> NAD+ + Reduced riboflavin  (cytoplasm)
   Genes: g.3543.peg.966

5. hydrogen:ferredoxin oxidoreductase, EC 1.12.7.2
   Reduced ferredoxin -> Oxidized ferredoxin + Hydrogen  (cytoplasm)

6. hydrogenase (ubiquinone-8: 2 protons), periplasmatic
   Hydrogen [cytoplasm] + 2 H+ [cytoplasm] + Ubiquinone-8 [cytoplasm] -> 2 H+ [periplasm] + Ubiquinol-8 [cytoplasm]